MetaCyc:pyridoxal 5'-phosphate salvage I in an organism or community that the file does not name
Subsystem of Model Exported from COBRA Toolbox (emilpaulitz/PCM), a genome-scale metabolic model of an organism or community that the file does not name. It holds 6 reactions and 2 genes.

1. pyridoxine:NADP+ 4-oxidoreductase (R01708), EC 1.1.1.65
   NADP+ + Pyridoxine <=> NADPH + H+, proton + Pyridoxal  (chloroplast)
   Genes: At5g53580
   Note: Imported from aragem model, gpr from Uniprot

2. pyridoxamine-5'-phosphate:oxygen oxidoreductase (deaminating) (R00277), EC 1.4.3.5
   H2O, water + O2, oxygen + H+, proton + Pyridoxamine phosphate => Ammonia + Hydrogen peroxide + Pyridoxal phosphate  (chloroplast)
   Genes: At5g49970
   Note: Imported from aragem model, gpr from Uniprot

3. ATP:pyridoxal 5'-phosphotransferase (R00174), EC 2.7.1.35
   Adenosine 5-triphosphate + H+, proton + Pyridoxal => Adenosine 5-diphosphate + Pyridoxal phosphate  (chloroplast)
   Note: Imported from aragem model, gpr from Uniprot

4. ATP:pyridoxine 5'-phosphotransferase (R01909), EC 2.7.1.35
   Adenosine 5-triphosphate + H+, proton + Pyridoxine => Adenosine 5-diphosphate + Pyridoxine phosphate  (chloroplast)
   Note: Imported from aragem model, gpr from Uniprot

5. pyridoxine 5'-phosphate:oxygen oxidoreductase (R00278), EC 1.4.3.5
   O2, oxygen + Pyridoxine phosphate => Hydrogen peroxide + Pyridoxal phosphate  (chloroplast)
   Genes: At5g49970
   Note: Imported from aragem model, gpr from Uniprot

6. ATP:pyridoxal 5'-phosphotransferase (R02493), EC 2.7.1.35
   Adenosine 5-triphosphate + H+, proton + Pyridoxamine => Adenosine 5-diphosphate + Pyridoxamine phosphate  (chloroplast)
   Note: Imported from aragem model, gpr from Uniprot

Genes: At5g49970, At5g53580